Phenylalanine, tyrosine and tryptophan biosynthesis in Homo sapiens
Subsystem of Generic genome-scale metabolic model of Homo sapiens (QuantitativeBiology/ai-hackathon-humangem), a genome-scale metabolic model of Homo sapiens. It holds 155 reactions and 120 genes.

1. glycine N-acyltransferase (N-arachidonoylglycine) (MAR03743), EC 2.3.1.13
   CoA + H+ + N-arachidonoylglycine ⇌ arachidonoyl-CoA + glycine  (mitochondria)
   Genes: GLYAT or GLYATL2 or GLYATL1
   Evidence: PMID 10903396, 10079066

2. L-Kynurenine,NADPH:oxygen oxidoreductase (3-hydroxylating) (MAR04220), EC 1.14.13.9
   3-hydroxy-L-kynurenine + H2O + NADP+ ⇌ H+ + kynurenine + NADPH + O2  (cytosol)
   Genes: KMO

3. kynurenine-oxoglutarate transaminase (AKG) (MAR04222), EC 2.6.1.7
   AKG + kynurenine → 4-hydroxy-2-quinolinecarboxylic acid + glutamate + H2O  (cytosol)
   Genes: KYAT3 or KYAT1
   Evidence: PMID 10756023, 10756023

4. kynurenine-oxoglutarate transaminase (3-hydroxy-L-kynurenine) (MAR04246), EC 2.6.1.7
   3-hydroxy-L-kynurenine + AKG ⇌ glutamate + H2O + xanthurenate  (cytosol)
   Genes: AADAT or KYAT3 or KYAT1
   Evidence: PMID 10559215, 8908429

5. glutamic-oxaloacetic transaminase 1 like (MAR06722), EC 2.6.1.-
   3-hydroxykynurenine-O-beta-D-glucoside + AKG ⇌ glutamate + H2O + xanthurenate-8-O-beta-D-glucoside  (cytosol)
   Genes: GOT1L1
   Evidence: PMID 10409626

6. L-Phenylalanine:2-oxoglutarate aminotransferase (MAR06725), EC 2.6.1.1, 2.6.1.5, 2.6.1.57
   AKG + phenylalanine ⇌ glutamate + phenylpyruvate  (cytosol)
   Genes: GOT1 or GOT2 or TAT

7. Phenylpyruvate:oxygen oxidoreductase (hydroxylating,decarboxylating) (MAR06726), EC 1.13.11.27
   O2 + phenylpyruvate → 2-hydroxyphenylacetate + CO2  (cytosol)
   Genes: HPD

8. Phenylpyruvate keto-enol-isomerase (MAR06727), EC 5.3.2.1
   phenylpyruvate → 2-hydroxy-3-phenylpropenoate  (cytosol)
   Genes: MIF

9. oxo-xanthurenate to xanthurenate conversion (MAR04248)
   H+ + oxo-xanthurenate ⇌ xanthurenate  (cytosol)
   Evidence: PMID 8986443, 8908429

10. L-Kynurenine hydrolase (MAR04224), EC 3.7.1.3
   H2O + kynurenine → alanine + anthranilate + H+  (cytosol)
   Genes: KYNU
   Evidence: PMID 12850267, 2243296, 2732805, 377059, 501446, 6027578, 6466295

11. kynurenine glucuronidation (MAR06720)
   2 H+ + kynurenine + UDP-glucuronate → 3-hydroxykynurenine-O-beta-D-glucoside + UDP  (cytosol)

12. 3-hydroxykynurenine-O-beta-D-glucoside reduction (MAR06721), EC 3.5.4.-
   3-hydroxykynurenine-O-beta-D-glucoside + NADH → 4-(2-amino-3-hydroxyphenyl)-4-oxobutanoic acid-O-glucoside + NAD+ + NH3  (cytosol)
   Evidence: PMID 10409626

13. glutathione transferase (3-hydroxykynurenine-O-beta-D-glucoside) (MAR06723), EC 2.5.1.18
   3-hydroxykynurenine-O-beta-D-glucoside + GSH ⇌ glutathionyl-3-hydroxykynurenine glucoside + H2O  (cytosol)
   Genes: MGST1 or GSTO2 or GSTP1 or MGST2 or GSTZ1 or GSTT2B or GSTM1 or GSTM5 or GSTM3 or MGST3 or GSTO1 or HPGDS or GSTM4 or GSTA4 or GSTA3 or GSTA5 or GSTK1 or GSTM2 or GSTA1 or GSTA2
   Evidence: PMID 10409626

14. 3-Hydroxy-L-kynurenine hydrolase (MAR04225), EC 3.7.1.3
   3-hydroxy-L-kynurenine + H2O → 3-hydroxyanthranilate + alanine  (cytosol)
   Genes: KYNU

15. catalase (3-hydroxyanthranilate) (MAR04227), EC 1.11.1.6
   2 3-hydroxyanthranilate + 4 O2 → cinnavalininate + 4 H+ + 2 H2O2 + 2 O2-  (cytosol)
   Genes: CAT

16. 2-Amino-3-carboxymuconate semialdehyde carboxy-lyase (MAR04231), EC 4.1.1.45
   2-amino-3-carboxymuconate semialdehyde + H+ → 2-aminomuconate semialdehyde + CO2  (cytosol)
   Genes: ACMSD
   Evidence: PMID 12140278

17. 2-aminomuconate semialdehyde to picolinic acid conversion (MAR04232)
   2-aminomuconate semialdehyde ⇌ H+ + H2O + picolinic acid  (cytosol)
   Evidence: PMID 9291104

18. 2-Aminomuconate semialdehyde:NAD+ 6-oxidoreductase (MAR04233), EC 1.2.1.32
   2-aminomuconate semialdehyde + H2O + NAD+ → 2-aminomuconate + 2 H+ + NADH  (cytosol)

19. 2-aminomuconate reduction (MAR04235), EC 1.5.1.-
   2-aminomuconate + H2O + NADPH → 2-oxoadipate + NADP+ + NH3  (cytosol)

20. glutaryl-CoA:electron-transfer flavoprotein 2,3-oxidoreductase (decarboxylating) (MAR04243), EC 1.3.8.6
   FAD + glutaryl-CoA + H+ → CO2 + crotonyl-CoA + FADH2  (mitochondria)
   Genes: GCDH
   Evidence: PMID 3081514

21. 3-hydroxy-L-kynurenine:2-oxoglutarate aminotransferase (MAR04244), EC 2.6.1.7
   3-hydroxy-L-kynurenine + AKG → 4-(2-amino-3-hydroxyphenyl)-2,4-dioxobutanoate + glutamate  (cytosol)
   Genes: AADAT or KYAT3 or KYAT1
   Evidence: PMID 1017797

22. 4-(2-amino-3-hydroxyphenyl)-2,4-dioxobutanoate to xanthurenate conversion (MAR04245)
   4-(2-amino-3-hydroxyphenyl)-2,4-dioxobutanoate → H2O + xanthurenate  (cytosol)
   Evidence: PMID 18124509, 6027578

23. 1-(1,2,3,4,5-pentahydroxypent... hydrolysis (MAR06708)
   1-(1,2,3,4,5-pentahydroxypent-1-yl)-1,2,3,4-tetrahydro-beta-carboline-3-carboxylate + H2O ⇌ mannose + tryptophan  (cytosol)
   Evidence: PMID 10493906

24. L-tryptophan:oxygen 2,3-oxidoreductase (decyclizing) (MAR04214), EC 1.13.11.11, 1.13.11.52
   O2 + tryptophan → L-formylkynurenine  (cytosol)
   Genes: IDO1 or TDO2 or IDO2
   Evidence: PMID 10564724, 446865, 7514170

25. arylformamidase (L-formylkynurenine) (MAR04216), EC 3.5.1.49, 3.5.1.9
   H2O + L-formylkynurenine → formate + H+ + kynurenine  (cytosol)
   Genes: AFMID

26. Formylkynurenine hydrolase (MAR04218), EC 3.7.1.3
   H2O + L-formylkynurenine → alanine + formylanthranilate + H+  (cytosol)
   Genes: KYNU
   Evidence: PMID 11354681, 162555, 17334708, 1772066

27. N-Formylanthranilate amidohydrolase (MAR04219), EC 3.5.1.9
   formylanthranilate + H2O → anthranilate + formate + H+  (cytosol)
   Genes: AFMID
   Evidence: PMID 4140137, 4190298

28. L-tryptophan decarboxy-lyase (MAR06707), EC 4.1.1.28
   H+ + tryptophan → CO2 + tryptamine  (cytosol)
   Genes: DDC

29. S-Adenosyl-L-methionine:amine N-methyltransferase (MAR06711), EC 2.1.1.49
   SAM + tryptamine → H+ + N-methyltryptamine + SAH  (cytosol)
   Genes: INMT

30. Pictet-Spengler condensation of tryptamine with formaldehyde (MAR06712)
   formaldehyde + tryptamine → 1,2,3,4-tetrahydro-beta-carboline + H2O  (cytosol)
   Evidence: PMID 8891913

31. Tryptamine:oxygen oxidoreductase(deaminating) (MAR06713), EC 1.4.3.4, 1.4.3.22
   H2O + O2 + tryptamine → H+ + H2O2 + indole-3-acetaldehyde + NH3  (cytosol)
   Genes: AOC1 or MAOB or MAOA

32. Indole-3-acetaldehyde:NAD+ oxidoreductase (MAR06714), EC 1.2.1.3
   H2O + indole-3-acetaldehyde + NAD+ → 2 H+ + indoleacetate + NADH  (cytosol)
   Genes: ALDH3A2 or ALDH2 or ALDH1B1 or ALDH9A1 or ALDH7A1

33. S-adenosyl-L-methionine:(indol-3-yl)acetate O-methyltransferase (MAR06715), EC 2.1.1.6
   indoleacetate + SAM → methyl-indole-3-acetate + SAH  (cytosol)
   Genes: COMT or LRRC51
   Evidence: PMID 8527006

34. beta-carboline hydrolysis (MAR06709)
   beta-carboline + 2 H2O ⇌ tryptophan  (cytosol)

35. 5-hydroxy-L-tryptophan:oxygen 2,3-dioxygenase (indole-decyclizing) (MAR06716), EC 1.13.11.52
   5-hydroxy-L-tryptophan + O2 → 5-hydroxy-N-formylkynurenine  (cytosol)
   Genes: IDO1 or IDO2

36. Aryl-formylamine amidohydrolase (MAR06717), EC 3.5.1.9
   5-hydroxy-N-formylkynurenine + H2O → 5-hydroxykynurenine + formate + H+  (cytosol)
   Genes: AFMID

37. 5-Hydroxykynurenamine decarboxy-lyase (MAR06718), EC 4.1.1.28
   5-hydroxykynurenine + H+ → 5-hydroxykynurenamine + CO2  (cytosol)
   Genes: DDC

38. 5-Hydroxykynurenamine:oxygen oxidoreductase(deaminating)(flavin-containing) (MAR06719), EC 1.4.3.4
   5-hydroxykynurenamine + O2 → 4,6-dihydroxyquinoline + H+ + H2O2 + NH3  (cytosol)
   Genes: MAOB or MAOA

39. salsolinol hydrolysis (MAR06734)
   H2O + salsolinol ⇌ acetaldehyde + dopamine  (cytosol)
   Evidence: PMID 8891913, 10556560, 8891913, 10556560, 8891913, 10556560

40. 3-methoxytyramine to N-methylsalsolinol conversion (MAR06765)
   3-methoxytyramine + acetaldehyde ⇌ H2O + N-methylsalsolinol  (cytosol)
   Evidence: PMID 8891913, 10556560, 8891913, 8891913, 10556560, 10556560

41. salsolinol-1-carboxylate hydrolysis (MAR06738)
   H2O + salsolinol-1-carboxylate ⇌ dopamine + pyruvate  (cytosol)
   Evidence: PMID 10556560, 10556560, 8891914, 8891914, 8891914, 10556560

42. dopamine,ascorbate:oxygen oxidoreductase (beta-hydroxylating) (MAR06741), EC 1.14.17.1
   ascorbate + dopamine + O2 → dehydroascorbic acid + H2O + noradrenaline  (cytosol)
   Genes: DBH

43. Pictet-Spengler condensation of noradrenaline with formaldehyde (MAR06742)
   formaldehyde + noradrenaline → 4,6,7-trihydroxy-1,2,3,4-tetrahydroisoquinoline + H2O  (cytosol)
   Evidence: PMID 8891913

44. S-Adenosyl-L-methionine:phenylethanolamine N-methyltransferase (MAR06743), EC 2.1.1.28
   noradrenaline + SAM → adrenaline + H+ + SAH  (cytosol)
   Genes: PNMT

45. Pictet-Spengler condensation of adrenaline with formaldehyde (MAR06744)
   adrenaline + formaldehyde → H2O + N-methyl-4,6,7-trihydroxy-1,2,3,4-tetrahydroisoquinoline  (cytosol)
   Evidence: PMID 8891913

46. monoamine oxidase (adrenaline) (MAR06745), EC 1.4.3.4
   adrenaline + H2O + O2 → 3,4-dihydroxymandelaldehyde + H2O2 + methylamine  (cytosol)
   Genes: MAOB or MAOA

47. 3,4-Dihydroxymandelaldehyde:NAD+ oxidoreductase (MAR06753), EC 1.2.1.5
   3,4-dihydroxymandelaldehyde + H2O + NAD+ → 3,4-dihydroxymandelate + 2 H+ + NADH  (cytosol)
   Genes: ALDH3B1 or ALDH3A1 or ALDH3B2 or ALDH1A3
   Evidence: PMID 10424772, 11958479, 3466164

48. S-Adenosyl-L-methionine:catechol O-methyltransferase (MAR06755), EC 2.1.1.6
   3,4-dihydroxymandelate + SAM ⇌ H+ + SAH + vanillylmandelate  (cytosol)
   Genes: COMT or LRRC51

49. 3,4-Dihydroxymandelaldehyde:NADP+ oxidoreductase (MAR06754), EC 1.2.1.5
   3,4-dihydroxymandelaldehyde + H2O + NADP+ → 3,4-dihydroxymandelate + 2 H+ + NADPH  (cytosol)
   Genes: ALDH3B1 or ALDH3A1 or ALDH3B2
   Evidence: PMID 11790142, 12604221

50. 3,4-dihydroxyphenylethyleneglycol:NAD+ oxidoreductase (MAR06756), EC 1.1.1.1
   3,4-dihydroxymandelaldehyde + H+ + NADH ⇌ 3,4-dihydroxyphenylethyleneglycol + NAD+  (cytosol)
   Genes: ADHFE1 or ADH6 or ADH1A or ADH7 or ADH5 or ADH4 or ADH1C

51. S-Adenosyl-L-methionine:catechol O-methyltransferase (MAR06757), EC 2.1.1.6
   3,4-dihydroxyphenylethyleneglycol + SAM → 3-methoxy-4-hydroxyphenylethyleneglycol + H+ + SAH  (cytosol)
   Genes: COMT or LRRC51

52. S-Adenosyl-L-methionine:catechol O-methyltransferase (MAR06746), EC 2.1.1.6
   adrenaline + SAM → H+ + L-metanephrine + SAH  (cytosol)
   Genes: COMT or LRRC51

53. L-Metanephrine:oxygen oxidoreductase (deaminating) (flavin-containing) (MAR06747), EC 1.4.3.4
   H2O + L-metanephrine + O2 → 3-methoxy-4-hydroxyphenylglycolaldehyde + H2O2 + methylamine  (cytosol)
   Genes: MAOB or MAOA

54. 3-Methoxy-4-hydroxyphenylglycolaldehyde:NAD+ oxidoreductase (MAR06748), EC 1.2.1.5
   3-methoxy-4-hydroxyphenylglycolaldehyde + H2O + NAD+ → 2 H+ + NADH + vanillylmandelate  (cytosol)
   Genes: ALDH3B1 or ALDH3A1 or ALDH3B2
   Evidence: PMID 17379813, 18621017

55. 3-Methoxy-4-hydroxyphenylglycolaldehyde:NADP+ oxidoreductase (MAR06749), EC 1.2.1.5
   3-methoxy-4-hydroxyphenylglycolaldehyde + H2O + NADP+ → 2 H+ + NADPH + vanillylmandelate  (cytosol)
   Genes: ALDH3B1 or ALDH3A1 or ALDH3B2
   Evidence: PMID 17379813, 18621017

56. adrenaline to adrenochrome conversion (MAR06818)
   adrenaline + O2 → adrenochrome + H+ + 2 H2O  (cytosol)

57. crystallin zeta (adrenochrome-O-semiquinone) (MAR06819), EC 1.6.5.5
   adrenochrome-O-semiquinone + H+ + NADP+ ⇌ adrenochrome + NADPH  (cytosol)
   Genes: CRYZ
   Evidence: PMID 9164836

58. glutathione transferase (5-S-glutathionyl-adrenochrome hydroquinone) (MAR06820), EC 2.5.1.18
   5-S-glutathionyl-adrenochrome hydroquinone ⇌ adrenochrome + GSH  (cytosol)
   Genes: MGST1 or GSTO2 or GSTP1 or MGST2 or GSTZ1 or GSTT2B or GSTM1 or GSTM5 or GSTM3 or MGST3 or GSTO1 or HPGDS or GSTM4 or GSTA4 or GSTA3 or GSTA5 or GSTK1 or GSTM2 or GSTA1 or GSTA2
   Evidence: PMID 9164836, 9038184

59. glutathione transferase (5-S-glutathionyl-dopamine) (MAR06811), EC 2.5.1.18
   5-S-glutathionyl-dopamine ⇌ dopamine-O-quinone + GSH  (cytosol)
   Genes: MGST1 or GSTO2 or GSTP1 or MGST2 or GSTZ1 or GSTT2B or GSTM1 or GSTM5 or GSTM3 or MGST3 or GSTO1 or HPGDS or GSTM4 or GSTA4 or GSTA3 or GSTA5 or GSTK1 or GSTM2 or GSTA1 or GSTA2
   Evidence: PMID 9164836, 10903891

60. peroxidase (dopamine-O-quinone) (MAR06813), EC 1.11.1.7, 1.11.1.8, 1.11.2.2
   dopamine-O-quinone + H2O2 → H+ + 2 H2O + 2,3-Dihydro-1H-Indole-5,6-Dione  (cytosol)
   Genes: MPO or TPO or EPX or LPO

61. crystallin zeta (aminochrome-O-semiquinone) (MAR06814), EC 1.6.5.5
   aminochrome-O-semiquinone + NADP+ ⇌ 2,3-Dihydro-1H-Indole-5,6-Dione + NADPH  (cytosol)
   Genes: CRYZ

62. glutathione transferase (5-S-glutathionyl-noradrenochrome hydroquinone) (MAR06824), EC 2.5.1.18
   5-S-glutathionyl-noradrenochrome hydroquinone ⇌ GSH + noradrenochrome  (cytosol)
   Genes: MGST1 or GSTO2 or GSTP1 or MGST2 or GSTZ1 or GSTT2B or GSTM1 or GSTM5 or GSTM3 or MGST3 or GSTO1 or HPGDS or GSTM4 or GSTA4 or GSTA3 or GSTA5 or GSTK1 or GSTM2 or GSTA1 or GSTA2
   Evidence: PMID 9038184, 9164836

63. glutathione transferase (5-S-glutathionyl-L-dopa) (MAR06883), EC 2.5.1.18
   5-S-glutathionyl-L-dopa ⇌ GSH + L-dopaquinone  (cytosol)
   Genes: MGST1 or GSTO2 or GSTP1 or MGST2 or GSTZ1 or GSTT2B or GSTM1 or GSTM5 or GSTM3 or MGST3 or GSTO1 or HPGDS or GSTM4 or GSTA4 or GSTA3 or GSTA5 or GSTK1 or GSTM2 or GSTA1 or GSTA2
   Evidence: PMID 10903891, 10903891, 10903891, 10903891

64. glutathione transferase (5-S-glutathionyl-dopachrome hydroquinone) (MAR06886), EC 2.5.1.18
   5-S-glutathionyl-dopachrome hydroquinone ⇌ GSH + L-dopachrome  (cytosol)
   Genes: MGST1 or GSTO2 or GSTP1 or MGST2 or GSTZ1 or GSTT2B or GSTM1 or GSTM5 or GSTM3 or MGST3 or GSTO1 or HPGDS or GSTM4 or GSTA4 or GSTA3 or GSTA5 or GSTK1 or GSTM2 or GSTA1 or GSTA2
   Evidence: PMID 10903891

65. 2-carboxy-2,3-dihydro-5,6-dihydroxyindole to L-dopa conversion (MAR06876)
   2-carboxy-2,3-dihydro-5,6-dihydroxyindole + L-dopaquinone ⇌ L-dopa + L-dopachrome  (cytosol)
   Evidence: PMID 11744399

66. catechol O-methyltransferase (L-dopa) (MAR06730), EC 2.1.1.6
   L-dopa + SAM → 3-O-methyldopa + H+ + SAH  (cytosol)
   Genes: COMT or LRRC51
   Evidence: PMID 12075857

67. 3,4-Dihydroxy-L-phenylalanine carboxy-lyase (MAR06731), EC 4.1.1.28
   H+ + L-dopa → CO2 + dopamine  (cytosol)
   Genes: DDC

68. monoamine oxidase (dopamine) (MAR06758), EC 1.4.3.4, 1.4.3.21, 1.4.3.22
   dopamine + H2O + O2 → 3,4-dihydroxyphenylacetaldehyde + H+ + H2O2 + NH3  (cytosol)
   Genes: AOC1 or MAOB or AOC3 or AOC2 or MAOA

69. 3,4-Dihydroxyphenylacetaldehyde hydro-lyase (adding dopamine) (MAR06759), EC 3.5.99.14
   3,4-dihydroxyphenylacetaldehyde + dopamine ⇌ H2O + norlaudanosoline  (cytosol)
   Evidence: PMID 8891913, 10556560, 8891913, 8891913, 10556560, 10556560

70. 3,4-dihydroxyphenylacetaldehyde:NAD+ oxidoreductase (MAR06760), EC 1.2.1.5
   3,4-dihydroxyphenylacetaldehyde + H2O + NAD+ → 3,4-dihydroxyphenylacetate + 2 H+ + NADH  (cytosol)
   Genes: ALDH3B1 or ALDH3A1 or ALDH3B2

71. S-Adenosyl-L-methionine:catechol O-methyltransferase (MAR06762), EC 2.1.1.6
   3,4-dihydroxyphenylacetate + SAM → H+ + homovanillate + SAH  (cytosol)
   Genes: COMT or LRRC51

72. 3,4-Dihydroxyphenylacetaldehyde:NADP+ oxidoreductase (MAR06761), EC 1.2.1.5
   3,4-dihydroxyphenylacetaldehyde + H2O + NADP+ → 3,4-dihydroxyphenylacetate + 2 H+ + NADPH  (cytosol)
   Genes: ALDH3B1 or ALDH3A1 or ALDH3B2

73. S-Adenosyl-L-methionine:catechol O-methyltransferase (MAR06763), EC 2.1.1.6
   dopamine + SAM → 3-methoxytyramine + H+ + SAH  (cytosol)
   Genes: COMT or LRRC51

74. 3-Methoxytyramine:oxygen oxidoreductase (deaminating) (copper-containing) (MAR06764), EC 1.4.3.4
   3-methoxytyramine + H2O + O2 → 3-methoxy-4-hydroxyphenylacetaldehyde + H+ + H2O2 + NH3  (cytosol)
   Genes: MAOB or MAOA

75. 3-Methoxy-4-hydroxyphenylacetaldehyde:NAD+ oxidoreductase (MAR06766), EC 1.2.1.5
   3-methoxy-4-hydroxyphenylacetaldehyde + H2O + NAD+ → 2 H+ + homovanillate + NADH  (cytosol)
   Genes: ALDH3B1 or ALDH3A1 or ALDH3B2 or ALDH1A3
   Evidence: PMID 17379813, 18621017

76. 3-Methoxy-4-hydroxyphenylacetaldehyde:NADP+ oxidoreductase (MAR06767), EC 1.2.1.5
   3-methoxy-4-hydroxyphenylacetaldehyde + H2O + NADP+ → 2 H+ + homovanillate + NADPH  (cytosol)
   Genes: ALDH3B1 or ALDH3A1 or ALDH3B2
   Evidence: PMID 1898068

77. Pictet-Spengler condensation of dopamine with formaldehyde (MAR06807)
   dopamine + formaldehyde → 6,7-dihydroxy-1,2,3,4-tetrahydroisoquinoline + H2O  (cytosol)
   Evidence: PMID 8891913

78. peroxidase (dopamine) (MAR06808), EC 1.11.1.7
   dopamine + H2O2 → dopamine-O-quinone + 2 H2O  (cytosol)
   Genes: EPX or LPO
   Evidence: PMID 9164836

79. 5-(S-L-cysteinyl)-dopaquinone to 5-S-cysteinyldopa conversion (MAR06878)
   5-(S-L-cysteinyl)-dopaquinone + L-dopa ⇌ 5-S-cysteinyldopa + L-dopaquinone  (cytosol)
   Evidence: PMID 10903891, 10903891, 10903891

80. 1,4-benzothiazine-O-quinonimine to 3,4-dihydro-1,4-benzothiazine-3... conversion (MAR06880)
   1,4-benzothiazine-O-quinonimine + 5-S-cysteinyldopa ⇌ 3,4-dihydro-1,4-benzothiazine-3-carboxylate + 5-(S-L-cysteinyl)-dopaquinone  (cytosol)
   Evidence: PMID 10490271, 10806337

81. 3,4-dihydro-1,4-benzothiazine-3-carboxylate decarboxylation (MAR06881)
   3,4-dihydro-1,4-benzothiazine-3-carboxylate → benzothiazine + CO2 + H+  (cytosol)
   Evidence: PMID 10806337, 10490271

82. 3,5-dihydroxy-3,4-dihydro-1,4-benzothiazine to benzothiazine conversion (MAR06882)
   3,5-dihydroxy-3,4-dihydro-1,4-benzothiazine ⇌ benzothiazine + H2O  (cytosol)
   Evidence: PMID 10806337, 10490271

83. 1,4-benzothiazine-O-quinonimine hydrolysis (MAR06879)
   1,4-benzothiazine-O-quinonimine + H+ + H2O ⇌ 5-(S-L-cysteinyl)-dopaquinone  (cytosol)
   Evidence: PMID 10490271, 10806337

84. 2-carboxy-2,3-dihydro-5,6-dihydroxyindole to L-dopaquinone conversion (MAR06875)
   2-carboxy-2,3-dihydro-5,6-dihydroxyindole + H+ ⇌ L-dopaquinone  (cytosol)
   Evidence: PMID 11744399

85. cysteine and L-dopaquinone to 5-S-cysteinyldopa conversion (MAR06877)
   cysteine + L-dopaquinone → 5-S-cysteinyldopa  (cytosol)
   Evidence: PMID 8931873, 8819121, 8819121, 8931873, 8819121, 8931873

86. crystallin zeta (L-dopachrome) (MAR06885), EC 1.6.5.5
   L-dopachrome + NADPH ⇌ dopachrome-O-semiquinone + H+ + NADP+  (cytosol)
   Genes: CRYZ
   Evidence: PMID 12582999, 10903891, 10903891, 12582999, 10903891, 12582999, 10903891, 12582999

87. L-Dopachrome delta7-delta2-isomerase (MAR06888), EC 5.3.3.12
   L-dopachrome → 5,6-dihydroxyindole-2-carboxylate  (cytosol)
   Genes: DCT

88. tyrosinase (5,6-dihydroxyindole-2-carboxylate) (MAR06889), EC 1.1.3.-, 1.14.18.1
   5,6-dihydroxyindole-2-carboxylate + O2 → 5,6-indolequinone-2-carboxylate + H2O2  (cytosol)
   Genes: TYR or TYRP1
   Evidence: PMID 11171088, 11171088

89. crystallin zeta (noradrenochrome-O-semiquinone) (MAR06823), EC 1.6.5.5
   H+ + NADP+ + noradrenochrome-O-semiquinone ⇌ NADPH + noradrenochrome  (cytosol)
   Genes: CRYZ
   Evidence: PMID 9164836

90. S-Adenosyl-L-methionine:catechol O-methyltransferase (MAR06750), EC 2.1.1.6
   noradrenaline + SAM → H+ + normetanephrine + SAH  (cytosol)
   Genes: COMT or LRRC51

91. L-Normetanephrine:oxygen oxidoreductase (deaminating) (copper-containing) (MAR06751), EC 1.4.3.4
   H2O + normetanephrine + O2 → 3-methoxy-4-hydroxyphenylglycolaldehyde + H+ + H2O2 + NH3  (cytosol)
   Genes: MAOB or MAOA

92. monoamine oxidase (noradrenaline) (MAR06752), EC 1.4.3.4
   H2O + noradrenaline + O2 → 3,4-dihydroxymandelaldehyde + H+ + H2O2 + NH3  (cytosol)
   Genes: MAOB or MAOA

93. noradrenaline to noradrenochrome conversion (MAR06822)
   noradrenaline → 5 H+ + noradrenochrome  (cytosol)

94. catechol O-methyltransferase (salsolinol) (MAR06735), EC 2.1.1.6
   salsolinol + SAM → H+ + SAH + salsoline  (cytosol)
   Genes: COMT or LRRC51
   Evidence: PMID 8891913, 10556560, 8891913, 10556560, 10556560, 8891913, 8891913, 10556560

95. catechol O-methyltransferase (salsolinol) (MAR06736), EC 2.1.1.6
   salsolinol + SAM → H+ + N-methylsalsolinol + SAH  (cytosol)
   Genes: COMT or LRRC51
   Evidence: PMID 10556560, 8891913, 10556560, 8891913, 10556560, 8891913, 10556560, 8891913

96. catechol O-methyltransferase (salsolinol-1-carboxylate) (MAR06739), EC 2.1.1.6
   salsolinol-1-carboxylate + SAM → H+ + SAH + salsoline-1-carboxylate  (cytosol)
   Genes: COMT or LRRC51
   Evidence: PMID 8891913, 10556560, 10556560, 8891913, 10556560, 10556560, 8891913, 8891913

97. dopa decarboxylase (salsolinol-1-carboxylate) (MAR06740), EC 4.1.1.28
   salsolinol-1-carboxylate → 1,2-dehydrosalsolinol + CO2 + 2 H+  (cytosol)
   Genes: DDC
   Evidence: PMID 10556560, 8891913, 10556560, 8891913, 10556560, 8891913, 10556560, 8891913

98. 4-hydroxy-3-nitrophenylacetate to 4-hydroxyphenylacetate conversion (MAR06792)
   4-hydroxy-3-nitrophenylacetate + 2 H+ ⇌ 4-hydroxyphenylacetate + nitrite  (cytosol)
   Evidence: PMID 9586954

99. glucuronosyltransferase (3,5,3-triiodo-L-thyronine-beta-D-glucuronoside) (MAR06798), EC 2.4.1.17
   3,5,3-triiodo-L-thyronine-beta-D-glucuronoside + H+ + UDP ⇌ triiodothyronine + UDP-glucuronate  (cytosol)
   Genes: UGT2B10 or UGT2A3 or UGT2B28 or UGT3A1 or UGT2B4 or UGT1A6 or UGT3A2 or UGT2B7 or UGT2A1 or UGT2B15 or UGT2B17 or UGT2B11 or UGT1A5 or UGT1A9 or UGT1A1 or UGT1A8 or UGT1A10 or UGT1A3 or UGT1A7 or UGT1A4
   Evidence: PMID 7263841, 8405382

100. thyroxine 5'-deiodinase (3,3-diiodo-L-thyronine) (MAR06826), EC 1.21.99.4, 1.21.99.3
   3,3-diiodo-L-thyronine + iodide + NADP+ ⇌ NADPH + triiodothyronine  (cytosol)
   Genes: DIO3 or DIO2 or DIO1

101. thyroxine 5'-deiodinase (3,5-diiodo-L-thyronine) (MAR06840), EC 1.21.99.4
   3,5-diiodo-L-thyronine + iodide + NADP+ ⇌ NADPH + triiodothyronine  (cytosol)
   Genes: DIO2 or DIO1

102. 3,3',5-triiodo-L-thyronine,iodide:acceptor oxidoreductase (iodinating) (MAR06854), EC 1.21.99.4
   iodide + NADP+ + triiodothyronine ⇌ NADPH + thyroxine  (cytosol)
   Genes: DIO2 or DIO1

103. glucuronosyltransferase (3,5,3,5-tetraiodo-L-thyronine-beta-D-glucuronoside) (MAR06800), EC 2.4.1.17
   3,5,3,5-tetraiodo-L-thyronine-beta-D-glucuronoside + H+ + UDP ⇌ thyroxine + UDP-glucuronate  (cytosol)
   Genes: UGT2B10 or UGT2A3 or UGT2B28 or UGT3A1 or UGT2B4 or UGT1A6 or UGT3A2 or UGT2B7 or UGT2A1 or UGT2B15 or UGT2B17 or UGT2B11 or UGT1A5 or UGT1A9 or UGT1A1 or UGT1A8 or UGT1A10 or UGT1A3 or UGT1A7 or UGT1A4
   Evidence: PMID 7263841, 8405382

104. glucuronosyltransferase (3,3-diiodo-L-thyronine) (MAR06828), EC 2.4.1.17
   3,3-diiodo-L-thyronine + UDP-glucuronate → 3,3-diiodo-L-thyronine-beta-D-glucuronoside + H+ + UDP  (cytosol)
   Genes: UGT2B10 or UGT2A3 or UGT2B28 or UGT3A1 or UGT2B4 or UGT1A6 or UGT3A2 or UGT2B7 or UGT2A1 or UGT2B15 or UGT2B17 or UGT2B11 or UGT1A5 or UGT1A9 or UGT1A1 or UGT1A8 or UGT1A10 or UGT1A3 or UGT1A7 or UGT1A4
   Evidence: PMID 7263841

105. glucuronosyltransferase (3,3,5-triiodo-L-thyronine-beta-D-glucuronoside) (MAR06836), EC 2.4.1.17
   3,3,5-triiodo-L-thyronine-beta-D-glucuronoside + H+ + UDP ⇌ reverse triiodthyronine + UDP-glucuronate  (cytosol)
   Genes: UGT2B10 or UGT2A3 or UGT2B28 or UGT3A1 or UGT2B4 or UGT1A6 or UGT3A2 or UGT2B7 or UGT2A1 or UGT2B15 or UGT2B17 or UGT2B11 or UGT1A5 or UGT1A9 or UGT1A1 or UGT1A8 or UGT1A10 or UGT1A3 or UGT1A7 or UGT1A4
   Evidence: PMID 1339448, 7263841, 8405382

106. thyroxine 5'-deiodinase (3,3-diiodo-L-thyronine) (MAR06834), EC 1.21.99.4
   3,3-diiodo-L-thyronine + iodide + NADP+ ⇌ NADPH + reverse triiodthyronine  (cytosol)
   Genes: DIO2 or DIO1

107. sulfotransferase (PAPS) (MAR06838), EC 2.8.2.-
   PAPS + reverse triiodthyronine → 3,5,3-triiodothyronine-4-sulfate + H+ + PAP  (cytosol)
   Genes: SULT1B1 or SULT1C2
   Evidence: PMID 10199779, 9463486, 8767510, 11397879, 12039030

108. steroid sulfatase (3,5,3-triiodothyronine-4-sulfate) (MAR06839), EC 3.1.6.2
   3,5,3-triiodothyronine-4-sulfate + H2O → H+ + reverse triiodthyronine + sulfate  (cytosol)
   Genes: STS
   Evidence: PMID 3988241, 8767510, 2765556, 7263841, 11861502

109. glucuronosyltransferase (3,5-diiodo-L-thyronine-beta-D-glucuronoside) (MAR06842), EC 2.4.1.17
   3,5-diiodo-L-thyronine-beta-D-glucuronoside + H+ + UDP ⇌ 3,5-diiodo-L-thyronine + UDP-glucuronate  (cytosol)
   Genes: UGT2B10 or UGT2A3 or UGT2B28 or UGT3A1 or UGT2B4 or UGT1A6 or UGT3A2 or UGT2B7 or UGT2A1 or UGT2B15 or UGT2B17 or UGT2B11 or UGT1A5 or UGT1A9 or UGT1A1 or UGT1A8 or UGT1A10 or UGT1A3 or UGT1A7 or UGT1A4
   Evidence: PMID 3988241, 7263841, 8333863

110. sulfotransferase (3,5-diiodo-L-thyronine) (MAR06844), EC 2.8.2.-
   3,5-diiodo-L-thyronine + PAPS → 3,5-diiodo-L-thyronine-4-O-sulfate + H+ + PAP  (cytosol)
   Genes: SULT1B1 or SULT1C2
   Evidence: PMID 10199779, 9463486, 8767510, 11397879, 12039030

111. steroid sulfatase (3,5-diiodo-L-thyronine-4-O-sulfate) (MAR06845), EC 3.1.6.2
   3,5-diiodo-L-thyronine-4-O-sulfate + H2O → 3,5-diiodo-L-thyronine + H+ + sulfate  (cytosol)
   Genes: STS
   Evidence: PMID 3988241, 8767510, 2765556, 7263841, 11861502

112. thyroxine 5'-deiodinase (3,5-diiodo-L-thyronine) (MAR06848), EC 1.21.99.4
   3,5-diiodo-L-thyronine + NADPH ⇌ 3-monoiodo-L-thyronine + iodide + NADP+  (cytosol)
   Genes: DIO2 or DIO1

113. sulfotransferase (3-monoiodo-L-thyronine) (MAR06850), EC 2.8.2.-
   3-monoiodo-L-thyronine + PAPS → 3-monoiodo-L-thyronine-4-O-sulfate + H+ + PAP  (cytosol)
   Genes: SULT1B1 or SULT1C2
   Evidence: PMID 10199779, 9463486, 8767510, 11397879, 12039030

114. steroid sulfatase (3-monoiodo-L-thyronine-4-O-sulfate) (MAR06851), EC 3.1.6.2
   3-monoiodo-L-thyronine-4-O-sulfate + H2O → 3-monoiodo-L-thyronine + H+ + sulfate  (cytosol)
   Genes: STS
   Evidence: PMID 3988241, 8767510, 2765556, 7263841, 11861502

115. N,N-dimethylindoliumolate to N,N-dimethyldopaminequinone conversion (MAR06806)
   2 H+ + N,N-dimethylindoliumolate ⇌ N,N-dimethyldopaminequinone  (cytosol)
   Evidence: PMID 10620346

116. glucuronosyltransferase (3,3-diiodo-L-thyronine) (MAR06830), EC 2.4.1.17
   3,3-diiodo-L-thyronine + UDP-glucuronate → 3,3-diiodo-L-thyronine-beta-D-glucuronoside + H+ + UDP  (endoplasmic reticulum)
   Genes: UGT2B10 or UGT2A3 or UGT2B28 or UGT3A1 or UGT2B4 or UGT1A6 or UGT3A2 or UGT2B7 or UGT2A1 or UGT2B15 or UGT2B17 or UGT2B11 or UGT1A5 or UGT1A9 or UGT1A1 or UGT1A8 or UGT1A10 or UGT1A3 or UGT1A7 or UGT1A4
   Evidence: PMID 7263841

117. glucuronosyltransferase (3,5-diiodo-L-thyronine) (MAR06843), EC 2.4.1.17
   3,5-diiodo-L-thyronine + UDP-glucuronate → 3,5-diiodo-L-thyronine-beta-D-glucuronoside + H+ + UDP  (endoplasmic reticulum)
   Genes: UGT2B10 or UGT2A3 or UGT2B28 or UGT3A1 or UGT2B4 or UGT1A6 or UGT3A2 or UGT2B7 or UGT2A1 or UGT2B15 or UGT2B17 or UGT2B11 or UGT1A5 or UGT1A9 or UGT1A1 or UGT1A8 or UGT1A10 or UGT1A3 or UGT1A7 or UGT1A4
   Evidence: PMID 3988241, 7263841, 8333863

118. thyroxine 5'-deiodinase (3,5-diiodo-L-thyronine) (MAR06849), EC 1.21.99.4
   3,5-diiodo-L-thyronine + NADPH ⇌ 3-monoiodo-L-thyronine + iodide + NADP+  (endoplasmic reticulum)
   Genes: DIO2 or DIO1

119. thyroxine 5'-deiodinase (3,3-diiodo-L-thyronine) (MAR06827), EC 1.21.99.4, 1.21.99.3
   3,3-diiodo-L-thyronine + iodide + NADP+ ⇌ NADPH + triiodothyronine  (endoplasmic reticulum)
   Genes: DIO3 or DIO2 or DIO1

120. glucuronosyltransferase (triiodothyronine) (MAR06799), EC 2.4.1.17
   triiodothyronine + UDP-glucuronate → 3,5,3-triiodo-L-thyronine-beta-D-glucuronoside + H+ + UDP  (endoplasmic reticulum)
   Genes: UGT2B10 or UGT2A3 or UGT2B28 or UGT3A1 or UGT2B4 or UGT1A6 or UGT3A2 or UGT2B7 or UGT2A1 or UGT2B15 or UGT2B17 or UGT2B11 or UGT1A5 or UGT1A9 or UGT1A1 or UGT1A8 or UGT1A10 or UGT1A3 or UGT1A7 or UGT1A4
   Evidence: PMID 7263841, 8405382

121. thyroxine 5'-deiodinase (3,5-diiodo-L-thyronine) (MAR06841), EC 1.21.99.4
   3,5-diiodo-L-thyronine + iodide + NADP+ ⇌ NADPH + triiodothyronine  (endoplasmic reticulum)
   Genes: DIO2 or DIO1

122. 3,3',5-triiodo-L-thyronine,iodide:acceptor oxidoreductase (iodinating) (MAR06855), EC 1.21.99.4
   iodide + NADP+ + triiodothyronine ⇌ NADPH + thyroxine  (endoplasmic reticulum)
   Genes: DIO2 or DIO1

123. glucuronosyltransferase (thyroxine) (MAR06801), EC 2.4.1.17
   thyroxine + UDP-glucuronate → 3,5,3,5-tetraiodo-L-thyronine-beta-D-glucuronoside + H+ + UDP  (endoplasmic reticulum)
   Genes: UGT2B10 or UGT2A3 or UGT2B28 or UGT3A1 or UGT2B4 or UGT1A6 or UGT3A2 or UGT2B7 or UGT2A1 or UGT2B15 or UGT2B17 or UGT2B11 or UGT1A5 or UGT1A9 or UGT1A1 or UGT1A8 or UGT1A10 or UGT1A3 or UGT1A7 or UGT1A4
   Evidence: PMID 7263841, 8405382

124. thyroxine 5'-deiodinase (3,3-diiodo-L-thyronine) (MAR06835), EC 1.21.99.4
   3,3-diiodo-L-thyronine + iodide + NADP+ ⇌ NADPH + reverse triiodthyronine  (endoplasmic reticulum)
   Genes: DIO2 or DIO1

125. glucuronosyltransferase (reverse triiodthyronine) (MAR06837), EC 2.4.1.17
   reverse triiodthyronine + UDP-glucuronate → 3,3,5-triiodo-L-thyronine-beta-D-glucuronoside + H+ + UDP  (endoplasmic reticulum)
   Genes: UGT2B10 or UGT2A3 or UGT2B28 or UGT3A1 or UGT2B4 or UGT1A6 or UGT3A2 or UGT2B7 or UGT2A1 or UGT2B15 or UGT2B17 or UGT2B11 or UGT1A5 or UGT1A9 or UGT1A1 or UGT1A8 or UGT1A10 or UGT1A3 or UGT1A7 or UGT1A4
   Evidence: PMID 1339448, 7263841, 8405382

126. L-phenylalanine:oxygen 2-oxidoreductase (decarboxylating) (MAR07628), EC 1.11.1.7
   O2 + phenylalanine → 2-phenylacetamide + CO2 + H2O  (cytosol)
   Genes: EPX

127. 2-phenylacetamide amidohydrolase (MAR07756), EC 3.5.1.4
   2-phenylacetamide + H2O → H+ + NH3 + phenylacetate  (cytosol)
   Genes: FAAH2

128. Phenylacetate:CoA ligase (MAR08794)
   ATP + CoA + phenylacetate → AMP + phenylacetyl-CoA + PPi  (cytosol)

129. Phenylacetyl-CoA:L-glutamine alpha-N-phenylacetyltransferase (MAR08795)
   glutamine + phenylacetyl-CoA → CoA + phenylacetylglutamine  (cytosol)

130. phenylacetyl-CoA:glycine N-phenylacetyltransferase (MAR08796), EC 2.3.1.13
   glycine + phenylacetyl-CoA → CoA + H+ + phenylacetylglycine  (cytosol)
   Genes: GLYAT

131. L-phenylalanine,tetrahydrobiopterin:oxygen oxidoreductase(4-hydroxylating) (MAR08539), EC 1.14.16.1
   O2 + phenylalanine + tetrahydrobiopterin → 4alpha-hydroxytetrahydrobiopterin + tyrosine  (cytosol)
   Genes: PAH

132. L-Tyrosine,tetrahydrobiopterin:oxygen oxidoreductase (3-hydroxylating) (MAR06728), EC 1.14.16.2
   O2 + tetrahydrobiopterin + tyrosine → dihydrobiopterin + H2O + L-dopa  (cytosol)
   Genes: TH

133. L-Tyrosine:oxygen oxidoreductase (MAR06729), EC 1.14.18.1
   2 H+ + O2 + tyrosine → H2O + L-dopa  (cytosol)
   Genes: TYR

134. L-tyrosine:2-oxoglutarate aminotransferase (MAR06768), EC 2.6.1.1, 2.6.1.5, 2.6.1.57
   AKG + tyrosine → 4-hydroxyphenylpyruvate + glutamate  (cytosol)
   Genes: GOT1 or GOT2 or TAT
   Evidence: PMID 15865, 3207426, 4396841, 7719646, 7999802

135. 3-(4-Hydroxyphenyl)pyruvate keto-enol-isomerase (MAR06771), EC 5.3.2.1
   4-hydroxyphenylpyruvate → 2-hydroxy-3-(4-hydroxyphenyl)propenoate  (cytosol)
   Genes: MIF

136. 4-Hydroxyphenylpyruvate:oxygen oxidoreductase (hydroxylating,decarboxylating) (MAR06772), EC 1.13.11.27
   4-hydroxyphenylpyruvate + O2 → CO2 + homogentisate  (cytosol)
   Genes: HPD
   Evidence: PMID 2014797, 3037254, 4627454

137. Homogentisate:oxygen 1,2-oxidoreductase (decyclizing) (MAR06774), EC 1.13.11.5
   homogentisate + O2 → 4-maleylacetoacetate + H+  (cytosol)
   Genes: HGD
   Evidence: PMID 7705358, 9244427

138. 4-Maleylacetoacetate cis-trans-isomerase (MAR06776), EC 5.2.1.2
   4-maleylacetoacetate → fumarylacetoacetate  (cytosol)
   Genes: GSTZ1

139. 4-fumarylacetoacetate fumarylhydrolase (MAR06778), EC 3.7.1.2
   fumarylacetoacetate + H2O → acetoacetate + fumarate + H+  (cytosol)
   Genes: FAH
   Evidence: PMID 8364576

140. aromatic 2-oxoacid reductase (4-hydroxyphenylpyruvate) (MAR06782), EC 1.1.1.110, 1.1.1.237
   4-hydroxyphenylpyruvate + H+ + NADH → 4-hydroxyphenyllactate + NAD+  (cytosol)

141. 3-(4-hydroxyphenyl)lactate hydro-lyase (4-coumarate-forming) (MAR06783)
   4-hydroxyphenyllactate → 4-coumarate + H2O  (cytosol)

142. 4-Coumarate:CoA ligase (AMP-forming) (MAR06784), EC 6.2.1.12
   4-coumarate + ATP + CoA → 4-coumaroyl-CoA + AMP + PPi  (cytosol)

143. 4-coumaroyl-CoA oxidation (MAR06785)
   4-coumaroyl-CoA + CoA + H2O + NAD+ → 4-hydroxybenzoyl-CoA + acetyl-CoA + H+ + NADH  (cytosol)

144. 4-Hydroxybenzoyl-CoA hydrolase (MAR06786), EC 3.1.2.23
   4-hydroxybenzoyl-CoA + H2O → 4-hydroxybenzoate + CoA + H+  (cytosol)

145. L-Tyrosine:oxygen oxidoreductase (deaminating) (MAR06770), EC 1.4.3.2
   H2O + O2 + tyrosine → 4-hydroxyphenylpyruvate + H+ + H2O2 + NH3  (cytosol)
   Genes: IL4I1
   Evidence: PMID 15865, 3207426, 4396841, 7719646, 7999802

146. L-tyrosine carboxy-lyase (tyramine-forming) (MAR06787), EC 4.1.1.28
   H+ + tyrosine → CO2 + tyramine  (cytosol)
   Genes: DDC

147. S-Adenosyl-L-methionine:tyramine N-methyltransferase (MAR06788), EC 2.1.1.49, 2.1.1.6
   SAM + tyramine → H+ + N-methyltyramine + SAH  (cytosol)
   Genes: COMT or LRRC51 or INMT
   Evidence: PMID 9813302, 10552930

148. N-methyltyramine to hordenine conversion (MAR06802), EC 2.1.1.-
   N-methyltyramine + SAM → H+ + hordenine + SAH  (cytosol)

149. tyrosinase (hordenine) (MAR06803), EC 1.14.18.1
   hordenine + O2 → H2O + N,N-dimethyldopaminequinone  (cytosol)
   Genes: TYR
   Evidence: PMID 10620346

150. tyramine:oxygen oxidoreductase(deaminating)(flavin-containing) (MAR06789), EC 1.4.3.4, 1.4.3.21
   H2O + O2 + tyramine → 4-hydroxyphenylacetaldehyde + H+ + H2O2 + NH3  (cytosol)
   Genes: AOC1 or MAOB or AOC3 or AOC2 or MAOA

151. 4-hydroxyphenylacetaldehyde:NAD+ oxidoreductase (MAR06790), EC 1.2.1.5
   4-hydroxyphenylacetaldehyde + H2O + NAD+ → 4-hydroxyphenylacetate + 2 H+ + NADH  (cytosol)
   Genes: ALDH3B1 or ALDH3A1 or ALDH3B2 or ALDH1A3

152. 4-Hydroxyphenylacetaldehyde:NADP+ oxidoreductase (MAR06791), EC 1.2.1.5
   4-hydroxyphenylacetaldehyde + H2O + NADP+ → 4-hydroxyphenylacetate + 2 H+ + NADPH  (cytosol)
   Genes: ALDH3B1 or ALDH3A1 or ALDH3B2

153. L-Tyrosine,L-dopa:oxygen oxidoreductase (MAR06874), EC 1.14.18.1
   O2 + tyrosine → H2O + L-dopaquinone  (cytosol)
   Genes: TYR

154. 3,3-diiodo-L-thyronine sulfation (MAR06829), EC 2.8.2.-
   3,3-diiodo-L-thyronine + PAPS → 3,3-diiodo-L-thyronine-4-O-sulfate + H+ + PAP  (cytosol)
   Genes: NDST1 or UST or CHST10 or SULT4A1 or CHST7 or HS2ST1 or CHST9 or GAL3ST2 or NDST3 or SULT1B1 or HS6ST3 or GAL3ST4 or SULT1C4 or SULT1C2
   Evidence: PMID 10199779, 9463486, 8767510, 11397879, 12039030

155. steroid sulfatase (3,3-diiodo-L-thyronine-4-O-sulfate) (MAR06831), EC 3.1.6.2
   3,3-diiodo-L-thyronine-4-O-sulfate + H2O → 3,3-diiodo-L-thyronine + H+ + sulfate  (cytosol)
   Genes: STS
   Evidence: PMID 8767510, 2765556, 7263841, 11861502, 3988241

Genes: GLYAT, GLYATL2, GLYATL1, IDO1, TDO2, IDO2, AFMID, KYNU, KMO, KYAT3, KYAT1, CAT, ACMSD, GCDH, AADAT, DDC, INMT, AOC1, MAOB, MAOA, ALDH3A2, ALDH2, ALDH1B1, ALDH9A1, ALDH7A1, COMT, LRRC51, GOT1L1, MGST1, GSTO2, GSTP1, MGST2, GSTZ1, GSTT2B, GSTM1, GSTM5, GSTM3, MGST3, GSTO1, HPGDS, GSTM4, GSTA4, GSTA3, GSTA5, GSTK1, GSTM2, GSTA1, GSTA2, GOT1, GOT2, TAT, HPD, MIF, TH, TYR, DBH, PNMT, ALDH3B1, ALDH3A1, ALDH3B2, ALDH1A3, ADHFE1, ADH6, ADH1A, ADH7, ADH5, ADH4, ADH1C, AOC3, AOC2, IL4I1, HGD, FAH, UGT2B10, UGT2A3, UGT2B28, UGT3A1, UGT2B4, UGT1A6, UGT3A2, UGT2B7, UGT2A1, UGT2B15, UGT2B17, UGT2B11, UGT1A5, UGT1A9, UGT1A1, UGT1A8, UGT1A10, UGT1A3, UGT1A7, UGT1A4, EPX, LPO, MPO, TPO, CRYZ, DIO3, DIO2, DIO1, NDST1, UST, CHST10, SULT4A1, CHST7, HS2ST1, CHST9, GAL3ST2, NDST3, SULT1B1, HS6ST3, GAL3ST4, SULT1C4, SULT1C2, STS, DCT, TYRP1, FAAH2, PAH